One subsystem of model_bp1 (SystemsBioinformatics/pub-data), a genome-scale metabolic model of an organism or community that the file does not name: 4 reactions and 5 genes.

1. R02776 (dTDP-6-deoxy-beta-L-talose+NADP+<=>dTDP-4-dehydro-beta-L-rhamnose+NADPH+H+)
   NADP+ + dTDP-6-deoxy-beta-L-talose <-> NADPH + H+ + dTDP-4-dehydro-beta-L-rhamnose  (C 00001)
   Genes: BP2404

2. R06514 (dTDP-4-oxo-6-deoxy-D-glucose<=>dTDP-4-dehydro-beta-L-rhamnose)
   dTDP-4-oxo-6-deoxy-D-glucose <-> dTDP-4-dehydro-beta-L-rhamnose  (C 00001)
   Genes: BP0107

3. R10190 (dTDP-6-deoxy-beta-L-talose+NAD+<=>dTDP-4-dehydro-beta-L-rhamnose+NADH+H+)
   NAD+ + dTDP-6-deoxy-beta-L-talose <-> H+ + NADH + dTDP-4-dehydro-beta-L-rhamnose  (C 00001)
   Genes: BP2404

4. R06513 (dTDP-glucose<=>dTDP-4-oxo-6-deoxy-D-glucose+H2O)
   dTDP-glucose <-> H2O + dTDP-4-oxo-6-deoxy-D-glucose  (C 00001)
   Genes: BP0665 or BP1630 or BP0109

Genes: BP2404, BP0665, BP1630, BP0109, BP0107

Subsystem: Polyketide sugar unit biosynthesis